Fatty acid elongation (odd-chain) in Homo sapiens
Subsystem of blankName (QuantitativeBiology/ai-hackathon-humangem), a genome-scale metabolic model of Homo sapiens. It holds 12 reactions and 15 genes.

1. MAR02259, EC 2.3.1.199
   H+ + heptadecanoyl-CoA + malonyl-CoA → 3-oxononadecanoyl-CoA + CO2 + CoA  (cytosol)
   Genes: ELOVL5 or ELOVL1 or ELOVL4 or ELOVL3 or ELOVL7 or ELOVL6 or ELOVL2
   Evidence: PMID 10479480

2. MAR02260, EC 1.1.1.330
   3-oxononadecanoyl-CoA + H+ + NADPH → 3-hydroxynonadecanoyl-CoA + NADP+  (cytosol)
   Genes: HSD17B12
   Evidence: PMID 10479480

3. MAR02261, EC 4.2.1.134
   3-hydroxynonadecanoyl-CoA → (2E)-nonadecenoyl-CoA + H2O  (cytosol)
   Genes: HACD3 or HIGD2A or HACD1 or HACD4 or HACD2
   Evidence: PMID 10479480

4. MAR02262, EC 1.3.1.93
   (2E)-nonadecenoyl-CoA + H+ + NADPH → NADP+ + nonadecanoyl-CoA  (cytosol)
   Genes: TECR or TECRL
   Evidence: PMID 10479480

5. MAR02263, EC 2.3.1.199
   H+ + malonyl-CoA + nonadecanoyl-CoA → 3-oxoheneicosanoyl-CoA + CO2 + CoA  (cytosol)
   Genes: ELOVL5 or ELOVL1 or ELOVL4 or ELOVL3 or ELOVL7 or ELOVL6 or ELOVL2
   Evidence: PMID 10479480

6. MAR02264, EC 1.1.1.330
   3-oxoheneicosanoyl-CoA + H+ + NADPH → 3-hydroxyheneicosanoyl-CoA + NADP+  (cytosol)
   Genes: HSD17B12
   Evidence: PMID 10479480

7. MAR02265, EC 4.2.1.134
   3-hydroxyheneicosanoyl-CoA → (2E)-heneicosenoyl-CoA + H2O  (cytosol)
   Genes: HACD3 or HIGD2A or HACD1 or HACD4 or HACD2
   Evidence: PMID 10479480

8. MAR02266, EC 1.3.1.93
   (2E)-heneicosenoyl-CoA + H+ + NADPH → heneicosanoyl-CoA + NADP+  (cytosol)
   Genes: TECR or TECRL
   Evidence: PMID 10479480

9. MAR02267, EC 2.3.1.199
   H+ + heneicosanoyl-CoA + malonyl-CoA → 3-oxotricosanoyl-CoA + CO2 + CoA  (cytosol)
   Genes: ELOVL5 or ELOVL1 or ELOVL4 or ELOVL3 or ELOVL7 or ELOVL6 or ELOVL2
   Evidence: PMID 10479480

10. MAR02268, EC 1.1.1.330
   3-oxotricosanoyl-CoA + H+ + NADPH → 3-hydroxytricosanoyl-CoA + NADP+  (cytosol)
   Genes: HSD17B12
   Evidence: PMID 10479480

11. MAR02269, EC 4.2.1.134
   3-hydroxytricosanoyl-CoA → (2E)-tricosenoyl-CoA + H2O  (cytosol)
   Genes: HACD3 or HIGD2A or HACD1 or HACD4 or HACD2
   Evidence: PMID 10479480

12. MAR02270, EC 1.3.1.93
   (2E)-tricosenoyl-CoA + H+ + NADPH → NADP+ + tricosanoyl-CoA  (cytosol)
   Genes: TECR
   Evidence: PMID 10479480